A KEGG organism pathway
Organism: Aeromicrobium yanjiei (Prokaryotes > Bacteria > Actinomycetota > Aeromicrobium) (part 1 of 2)
Derived from the reference map by orthology, which does not show that the pathway is active here.

Reaction sequence 1:
(1) Pyruvate <=> (S)-2-Acetolactate. (S)-2-Acetolactate + CO2 <=> 2 Pyruvate (R00226, EC 2.2.1.6). Catalysed by acetolactate synthase I/II/III large subunit: GEV26_12035; acetolactate synthase I/III small subunit: ilvN (GEV26_12030).
(2) (S)-2-Acetolactate <=> 3-Hydroxy-3-methyl-2-oxobutanoic acid (R05071, EC 1.1.1.86). Catalysed by ketol-acid reductoisomerase: ilvC (GEV26_12025).
(3) 3-Hydroxy-3-methyl-2-oxobutanoic acid <=> (R)-2,3-Dihydroxy-3-methylbutanoate. (R)-2,3-Dihydroxy-3-methylbutanoate + NADP+ <=> 3-Hydroxy-3-methyl-2-oxobutanoic acid + NADPH + H+ (R04440, EC 1.1.1.86). Catalysed by ketol-acid reductoisomerase: ilvC.
Alternative to steps 2-3: (S)-2-Acetolactate => (R)-2,3-Dihydroxy-3-methylbutanoate. (R)-2,3-Dihydroxy-3-methylbutanoate + NADP+ <=> (S)-2-Acetolactate + NADPH + H+ (R04439, EC 1.1.1.86). Catalysed by ketol-acid reductoisomerase: ilvC.
(4) (R)-2,3-Dihydroxy-3-methylbutanoate <=> 3-Methyl-2-oxobutanoic acid. (R)-2,3-Dihydroxy-3-methylbutanoate <=> 3-Methyl-2-oxobutanoic acid + H2O (R04441, EC 4.2.1.9). Catalysed by dihydroxy-acid dehydratase: ilvD (GEV26_12060).
(5) 3-Methyl-2-oxobutanoic acid <=> L-Valine. L-Valine + 2-Oxoglutarate <=> 3-Methyl-2-oxobutanoic acid + L-Glutamate (R01214, EC 2.6.1.42). Catalysed by branched-chain amino acid aminotransferase: GEV26_10415, GEV26_11995.
(6) New starting compound: 2-Oxobutanoate <=> (S)-2-Aceto-2-hydroxybutanoate. Pyruvate + 2-Oxobutanoate <=> (S)-2-Aceto-2-hydroxybutanoate + CO2 (R08648, EC 2.2.1.6). Catalysed by acetolactate synthase I/II/III large subunit: GEV26_12035; acetolactate synthase I/III small subunit: ilvN.
(7) (S)-2-Aceto-2-hydroxybutanoate <=> (R)-3-Hydroxy-3-methyl-2-oxopentanoate (R05069, EC 1.1.1.86). Catalysed by ketol-acid reductoisomerase: ilvC.
(8) (R)-3-Hydroxy-3-methyl-2-oxopentanoate <=> (R)-2,3-Dihydroxy-3-methylpentanoate. (R)-2,3-Dihydroxy-3-methylpentanoate + NADP+ <=> (R)-3-Hydroxy-3-methyl-2-oxopentanoate + NADPH + H+ (R05068, EC 1.1.1.86). Catalysed by ketol-acid reductoisomerase: ilvC.
(9) (R)-2,3-Dihydroxy-3-methylpentanoate <=> (S)-3-Methyl-2-oxopentanoic acid. (R)-2,3-Dihydroxy-3-methylpentanoate <=> (S)-3-Methyl-2-oxopentanoic acid + H2O (R05070, EC 4.2.1.9). Catalysed by dihydroxy-acid dehydratase: ilvD.
(10) (S)-3-Methyl-2-oxopentanoic acid <=> L-Isoleucine. L-Isoleucine + 2-Oxoglutarate <=> (S)-3-Methyl-2-oxopentanoic acid + L-Glutamate (R02199, EC 2.6.1.42). Catalysed by branched-chain amino acid aminotransferase: GEV26_10415, GEV26_11995.

Reaction sequence 2:
(1) 5-Phospho-alpha-D-ribose 1-diphosphate <=> 1-(5-Phospho-D-ribosyl)-ATP. 1-(5-Phospho-D-ribosyl)-ATP + Diphosphate <=> ATP + 5-Phospho-alpha-D-ribose 1-diphosphate (R01071, EC 2.4.2.17). Catalysed by ATP phosphoribosyltransferase: GEV26_10045.
(2) 1-(5-Phospho-D-ribosyl)-ATP <=> Phosphoribosyl-AMP. 1-(5-Phospho-D-ribosyl)-ATP + H2O <=> Phosphoribosyl-AMP + Diphosphate (R04035, EC 3.6.1.31). Catalysed by phosphoribosyl-ATP pyrophosphohydrolase: GEV26_10050.
(3) Phosphoribosyl-AMP <=> 5-(5-Phospho-D-ribosylaminoformimino)-1-(5-phosphoribosyl)-imidazole-4-carboxamide. Phosphoribosyl-AMP + H2O <=> 5-(5-Phospho-D-ribosylaminoformimino)-1-(5-phosphoribosyl)-imidazole-4-carboxamide (R04037, EC 3.5.4.19). Catalysed by phosphoribosyl-AMP cyclohydrolase: hisI (GEV26_07055).
(4) 5-(5-Phospho-D-ribosylaminoformimino)-1-(5-phosphoribosyl)-imidazole-4-carboxamide <=> N-(5'-Phospho-D-1'-ribulosylformimino)-5-amino-1-(5''-phospho-D-ribosyl)-4-imidazolecarboxamide (R04640, EC 5.3.1.16). Catalysed by phosphoribosyl isomerase A: priA (GEV26_07030).
(5) N-(5'-Phospho-D-1'-ribulosylformimino)-5-amino-1-(5''-phospho-D-ribosyl)-4-imidazolecarboxamide <=> D-erythro-1-(Imidazol-4-yl)glycerol 3-phosphate. N-(5'-Phospho-D-1'-ribulosylformimino)-5-amino-1-(5''-phospho-D-ribosyl)-4-imidazolecarboxamide + L-Glutamine <=> D-erythro-1-(Imidazol-4-yl)glycerol 3-phosphate + 1-(5'-Phosphoribosyl)-5-amino-4-imidazolecarboxamide + L-Glutamate (R04558, EC 4.3.2.10). Catalysed by imidazole glycerol-phosphate synthase subunit HisF: hisF (GEV26_07040); imidazole glycerol-phosphate synthase subunit HisH: hisH (GEV26_07025).
(6) D-erythro-1-(Imidazol-4-yl)glycerol 3-phosphate <=> 3-(Imidazol-4-yl)-2-oxopropyl phosphate. D-erythro-1-(Imidazol-4-yl)glycerol 3-phosphate <=> 3-(Imidazol-4-yl)-2-oxopropyl phosphate + H2O (R03457, EC 4.2.1.19). Catalysed by imidazoleglycerol-phosphate dehydratase: hisB (GEV26_07020).
(7) 3-(Imidazol-4-yl)-2-oxopropyl phosphate <=> L-Histidinol phosphate. L-Histidinol phosphate + 2-Oxoglutarate <=> 3-(Imidazol-4-yl)-2-oxopropyl phosphate + L-Glutamate (R03243, EC 2.6.1.9). Catalysed by histidinol-phosphate aminotransferase: GEV26_07015, GEV26_17010.
(8) L-Histidinol phosphate <=> L-Histidinol. L-Histidinol phosphate + H2O <=> L-Histidinol + Orthophosphate (R03013, EC 3.1.3.15). Catalysed by histidinol-phosphatase: GEV26_04420.
(9) L-Histidinol <=> L-Histidinal. L-Histidinol + NAD+ <=> L-Histidinal + NADH + H+ (R03012, EC 1.1.1.23). Catalysed by histidinol dehydrogenase: hisD (GEV26_07010).
(10) L-Histidinal <=> L-Histidine. L-Histidinal + H2O + NAD+ <=> L-Histidine + NADH + H+ (R01163, EC 1.1.1.23). Catalysed by histidinol dehydrogenase: hisD.

Reaction sequence 3:
(1) L-Glutamyl-tRNA(Glu) <=> (S)-4-Amino-5-oxopentanoate. L-Glutamyl-tRNA(Glu) + NADPH + H+ <=> (S)-4-Amino-5-oxopentanoate + tRNA(Glu) + NADP+ (R04109, EC 1.2.1.70). Catalysed by glutamyl-tRNA reductase: GEV26_15850.
(2) (S)-4-Amino-5-oxopentanoate <=> 5-Aminolevulinate. 5-Aminolevulinate <=> (S)-4-Amino-5-oxopentanoate (R02272, EC 5.4.3.8). Catalysed by glutamate-1-semialdehyde 2,1-aminomutase: hemL (GEV26_15825).
(3) 5-Aminolevulinate <=> Porphobilinogen. 2 5-Aminolevulinate <=> Porphobilinogen + 2 H2O (R00036, EC 4.2.1.24). Catalysed by porphobilinogen synthase: hemB (GEV26_15835).
(4) Porphobilinogen <=> Hydroxymethylbilane. 4 Porphobilinogen + H2O <=> Hydroxymethylbilane + 4 Ammonia (R00084, EC 2.5.1.61). Catalysed by hydroxymethylbilane synthase: hemC (GEV26_15845).
(5) Hydroxymethylbilane <=> Uroporphyrinogen III. Hydroxymethylbilane <=> Uroporphyrinogen III + H2O (R03165, EC 4.2.1.75). Catalysed by uroporphyrinogen III methyltransferase / synthase: GEV26_15840.
(6) Uroporphyrinogen III <=> Precorrin 2. 2 S-Adenosyl-L-methionine + Uroporphyrinogen III <=> 2 S-Adenosyl-L-homocysteine + Precorrin 2 (R03194, EC 2.1.1.107). Catalysed by uroporphyrin-III C-methyltransferase / precorrin-2 dehydrogenase / sirohydrochlorin ferrochelatase: cobA (GEV26_08970); uroporphyrinogen III methyltransferase / synthase: GEV26_15840.
(7) Precorrin 2 <=> Sirohydrochlorin. Precorrin 2 + NAD+ <=> Sirohydrochlorin + NADH + H+ (R03947, EC 1.3.1.76). Catalysed by uroporphyrin-III C-methyltransferase / precorrin-2 dehydrogenase / sirohydrochlorin ferrochelatase: cobA.
(8) Sirohydrochlorin <=> Siroheme. Siroheme + 2 H+ <=> Fe2+ + Sirohydrochlorin (R02864, EC 4.99.1.4). Catalysed by uroporphyrin-III C-methyltransferase / precorrin-2 dehydrogenase / sirohydrochlorin ferrochelatase: cobA.

Reaction sequence 4:
(1) Ammonia <=> L-Glutamine. ATP + L-Glutamate + Ammonia <=> ADP + Orthophosphate + L-Glutamine (R00253, EC 6.3.1.2). Catalysed by glutamine synthetase: GEV26_02390, glnA (GEV26_06285), glnA (GEV26_06555), GEV26_07515.
(2) L-Glutamine <=> Carbamoyl phosphate. 2 ATP + L-Glutamine + HCO3- + H2O <=> 2 ADP + Orthophosphate + L-Glutamate + Carbamoyl phosphate (R00575, EC 6.3.5.5). Catalysed by carbamoyl-phosphate synthase large subunit: carB (GEV26_10135); carbamoyl-phosphate synthase small subunit: carA (GEV26_10140).
(3) Carbamoyl phosphate <=> L-Citrulline. Carbamoyl phosphate + L-Ornithine <=> Orthophosphate + L-Citrulline (R01398, EC 2.1.3.3). Catalysed by ornithine carbamoyltransferase: argF (GEV26_08470), argF (GEV26_09950).
(4) L-Citrulline <=> N-(L-Arginino)succinate. ATP + L-Citrulline + L-Aspartate <=> AMP + Diphosphate + N-(L-Arginino)succinate (R01954, EC 6.3.4.5). Catalysed by argininosuccinate synthase: argG (GEV26_09975).
(5) N-(L-Arginino)succinate <=> L-Arginine. N-(L-Arginino)succinate <=> Fumarate + L-Arginine (R01086, EC 4.3.2.1). Catalysed by argininosuccinate lyase: argH (GEV26_09940).
(6) L-Arginine <=> CO2 + Ammonia. L-Arginine + 2 H2O <=> L-Ornithine + CO2 + 2 Ammonia (R13308, EC 3.5.3.27). Catalysed by arginine dihydrolase: GEV26_14890.

Reaction sequence 5:
(1) 3-Methyl-2-oxobutanoic acid + Acetyl-CoA <=> alpha-Isopropylmalate. alpha-Isopropylmalate + CoA <=> Acetyl-CoA + 3-Methyl-2-oxobutanoic acid + H2O (R01213, EC 2.3.3.13). Catalysed by 2-isopropylmalate synthase: leuA (GEV26_05740), GEV26_11980.
(2) alpha-Isopropylmalate <=> (2R,3S)-3-Isopropylmalate. alpha-Isopropylmalate <=> 2-Isopropylmaleate + H2O (R03968, EC 4.2.1.33). Catalysed by 3-isopropylmalate/(R)-2-methylmalate dehydratase large subunit: leuC (GEV26_05950); 3-isopropylmalate/(R)-2-methylmalate dehydratase small subunit: leuD (GEV26_05955). Then: (2R,3S)-3-Isopropylmalate <=> 2-Isopropylmaleate + H2O (R04001, EC 4.2.1.33). Catalysed by 3-isopropylmalate/(R)-2-methylmalate dehydratase large subunit: leuC; 3-isopropylmalate/(R)-2-methylmalate dehydratase small subunit: leuD.
(3) (2R,3S)-3-Isopropylmalate => 4-Methyl-2-oxopentanoate. (2R,3S)-3-Isopropylmalate + NAD+ <=> (2S)-2-Isopropyl-3-oxosuccinate + NADH + H+ (R04426, EC 1.1.1.85). Catalysed by 3-isopropylmalate dehydrogenase: GEV26_12000. Then: 4-Methyl-2-oxopentanoate + CO2 <=> (2S)-2-Isopropyl-3-oxosuccinate (R01652). Non-enzymatic.

Reaction sequence 6:
(1) D-Glucose 1-phosphate <=> dTDP-glucose. dTTP + D-Glucose 1-phosphate <=> Diphosphate + dTDP-glucose (R02328, EC 2.7.7.24). Catalysed by glucose-1-phosphate thymidylyltransferase: rfbA (GEV26_00720).
(2) dTDP-glucose <=> dTDP-4-oxo-6-deoxy-D-glucose. dTDP-glucose <=> dTDP-4-oxo-6-deoxy-D-glucose + H2O (R06513, EC 4.2.1.46). Catalysed by dTDP-glucose 4,6-dehydratase: rfbB (GEV26_00725).
(3) dTDP-4-oxo-6-deoxy-D-glucose <=> dTDP-4-dehydro-beta-L-rhamnose (R06514, EC 5.1.3.13). Catalysed by dTDP-4-dehydrorhamnose 3,5-epimerase/reductase: GEV26_00730.
(4) dTDP-4-dehydro-beta-L-rhamnose <=> dTDP-L-rhamnose. dTDP-L-rhamnose + NADP+ <=> dTDP-4-dehydro-beta-L-rhamnose + NADPH + H+ (R02777, EC 1.1.1.133). Catalysed by dTDP-4-dehydrorhamnose 3,5-epimerase/reductase: GEV26_00730.

Reaction sequence 7:
(1) Dimethylallyl diphosphate + Isopentenyl diphosphate <=> Geranyl diphosphate. Dimethylallyl diphosphate + Isopentenyl diphosphate <=> Diphosphate + Geranyl diphosphate (R01658, EC 2.5.1.1). Catalysed by geranylgeranyl diphosphate synthase, type I: GEV26_01395, GEV26_06825.
(2) Geranyl diphosphate + Isopentenyl diphosphate <=> trans,trans-Farnesyl diphosphate. Geranyl diphosphate + Isopentenyl diphosphate <=> Diphosphate + trans,trans-Farnesyl diphosphate (R02003, EC 2.5.1.10). Catalysed by geranylgeranyl diphosphate synthase, type I: GEV26_01395, GEV26_06825.
(3) trans,trans-Farnesyl diphosphate + Isopentenyl diphosphate <=> Geranylgeranyl diphosphate. trans,trans-Farnesyl diphosphate + Isopentenyl diphosphate <=> Diphosphate + Geranylgeranyl diphosphate (R02061, EC 2.5.1.29). Catalysed by geranylgeranyl diphosphate synthase, type I: GEV26_01395, GEV26_06825.

Reaction sequence 8 (genes listed for only part of it):
(1) L-Glutamate <=> L-Glutamyl-tRNA(Glu). tRNA(Glu) + L-Glutamate + ATP <=> L-Glutamyl-tRNA(Glu) + Diphosphate + AMP (R05578, EC 6.1.1.17). Catalysed by glutamyl-tRNA synthetase: GEV26_02150, GEV26_05820.
(2) L-Glutamyl-tRNA(Glu) <=> (S)-4-Amino-5-oxopentanoate. Reaction R04109 (GEV26_15850), as in step 1 of reaction sequence 3.
(3) (S)-4-Amino-5-oxopentanoate <=> 5-Aminolevulinate. Reaction R02272 (hemL), as in step 2 of reaction sequence 3.
(4) 5-Aminolevulinate <=> Porphobilinogen. Reaction R00036 (hemB), as in step 3 of reaction sequence 3.
(5) Porphobilinogen <=> Hydroxymethylbilane. Reaction R00084 (hemC), as in step 4 of reaction sequence 3.
(6) Hydroxymethylbilane <=> Uroporphyrinogen III. Reaction R03165 (GEV26_15840), as in step 5 of reaction sequence 3.
(7) Uroporphyrinogen III <=> Coproporphyrinogen III. Uroporphyrinogen III <=> Coproporphyrinogen III + 4 CO2 (R03197, EC 4.1.1.37). Catalysed by uroporphyrinogen decarboxylase: hemE (GEV26_10525).
(8) Coproporphyrinogen III <=> Protoporphyrinogen IX. Reaction R03220 or R06895. No gene is listed for this step.
(9) Protoporphyrinogen IX <=> Protoporphyrin. Protoporphyrinogen IX + 3 Oxygen <=> Protoporphyrin + 3 Hydrogen peroxide (R03222, EC 1.3.3.4). Catalysed by protoporphyrinogen/coproporphyrinogen III oxidase: hemG (GEV26_10520).
(10) Protoporphyrin <=> Heme. Protoporphyrin + Fe2+ <=> Heme + 2 H+ (R00310, EC 4.98.1.1). Catalysed by protoporphyrin/coproporphyrin ferrochelatase: GEV26_07380.

Reaction sequence 9 (genes listed for only part of it):
(1) GTP <=> 2,5-Diamino-6-(5-phospho-D-ribosylamino)pyrimidin-4(3H)-one. GTP + 4 H2O <=> Formate + 2,5-Diamino-6-(5-phospho-D-ribosylamino)pyrimidin-4(3H)-one + 2 Orthophosphate (R00425, EC 3.5.4.25). Catalysed by 3,4-dihydroxy 2-butanone 4-phosphate synthase / GTP cyclohydrolase II: GEV26_10060.
(2) 2,5-Diamino-6-(5-phospho-D-ribosylamino)pyrimidin-4(3H)-one <=> 5-Amino-6-(5'-phosphoribosylamino)uracil. 2,5-Diamino-6-(5-phospho-D-ribosylamino)pyrimidin-4(3H)-one + H2O <=> 5-Amino-6-(5'-phosphoribosylamino)uracil + Ammonia (R03459, EC 3.5.4.26). Catalysed by diaminohydroxyphosphoribosylaminopyrimidine deaminase / 5-amino-6-(5-phosphoribosylamino)uracil reductase: ribD (GEV26_10070).
(3) 5-Amino-6-(5'-phosphoribosylamino)uracil <=> 5-Amino-6-(5'-phospho-D-ribitylamino)uracil. 5-Amino-6-(5'-phospho-D-ribitylamino)uracil + NADP+ <=> 5-Amino-6-(5'-phosphoribosylamino)uracil + NADPH + H+ (R03458, EC 1.1.1.193). Catalysed by diaminohydroxyphosphoribosylaminopyrimidine deaminase / 5-amino-6-(5-phosphoribosylamino)uracil reductase: ribD.
(4) 5-Amino-6-(5'-phospho-D-ribitylamino)uracil <=> 5-Amino-6-(1-D-ribitylamino)uracil. Reaction R07280. No gene is listed for this step.
(5) New starting compound: D-Ribulose 5-phosphate <=> L-3,4-Dihydroxybutan-2-one 4-phosphate. D-Ribulose 5-phosphate <=> L-3,4-Dihydroxybutan-2-one 4-phosphate + Formate (R07281, EC 4.1.99.12). Catalysed by 3,4-dihydroxy 2-butanone 4-phosphate synthase / GTP cyclohydrolase II: GEV26_10060.
(6) 5-Amino-6-(1-D-ribitylamino)uracil + L-3,4-Dihydroxybutan-2-one 4-phosphate <=> 6,7-Dimethyl-8-(D-ribityl)lumazine. 5-Amino-6-(1-D-ribitylamino)uracil + L-3,4-Dihydroxybutan-2-one 4-phosphate <=> 6,7-Dimethyl-8-(D-ribityl)lumazine + 2 H2O + Orthophosphate (R04457, EC 2.5.1.78). Catalysed by 6,7-dimethyl-8-ribityllumazine synthase: GEV26_10055.
(7) 6,7-Dimethyl-8-(D-ribityl)lumazine <=> Riboflavin. 2 6,7-Dimethyl-8-(D-ribityl)lumazine <=> Riboflavin + 5-Amino-6-(1-D-ribitylamino)uracil (R00066, EC 2.5.1.9). Catalysed by riboflavin synthase: GEV26_10065.
(8) Riboflavin <=> FMN. ATP + Riboflavin <=> ADP + FMN (R00549, EC 2.7.1.26). Catalysed by riboflavin kinase / FMN adenylyltransferase: GEV26_11435.
(9) FMN <=> FAD. ATP + FMN <=> Diphosphate + FAD (R00161, EC 2.7.7.2). Catalysed by riboflavin kinase / FMN adenylyltransferase: GEV26_11435.

Reaction sequence 10 (genes listed for only part of it):
(1) Chorismate <=> Isochorismate (R01717, EC 5.4.4.2). Catalysed by menaquinone-specific isochorismate synthase: GEV26_15705.
(2) Isochorismate <=> 2-Succinyl-5-enolpyruvyl-6-hydroxy-3-cyclohexene-1-carboxylate. Isochorismate + 2-Oxoglutarate <=> 2-Succinyl-5-enolpyruvyl-6-hydroxy-3-cyclohexene-1-carboxylate + CO2 (R08165, EC 2.2.1.9). Catalysed by 2-succinyl-5-enolpyruvyl-6-hydroxy-3-cyclohexene-1-carboxylate synthase: GEV26_15735.
(3) 2-Succinyl-5-enolpyruvyl-6-hydroxy-3-cyclohexene-1-carboxylate <=> (1R,6R)-6-Hydroxy-2-succinylcyclohexa-2,4-diene-1-carboxylate. Reaction R08166. No gene is listed for this step.
(4) (1R,6R)-6-Hydroxy-2-succinylcyclohexa-2,4-diene-1-carboxylate <=> 2-Succinylbenzoate. 2-Succinylbenzoate + H2O <=> (1R,6R)-6-Hydroxy-2-succinylcyclohexa-2,4-diene-1-carboxylate (R04031, EC 4.2.1.113). Catalysed by o-succinylbenzoate synthase: menC (GEV26_04205), GEV26_15740.
(5) 2-Succinylbenzoate <=> 2-Succinylbenzoyl-CoA. ATP + 2-Succinylbenzoate + CoA <=> AMP + Diphosphate + 2-Succinylbenzoyl-CoA (R04030, EC 6.2.1.26). Catalysed by o-succinylbenzoate---CoA ligase: GEV26_15750.
(6) 2-Succinylbenzoyl-CoA <=> 1,4-Dihydroxy-2-naphthoyl-CoA. 2-Succinylbenzoyl-CoA <=> 1,4-Dihydroxy-2-naphthoyl-CoA + H2O (R07263, EC 4.1.3.36). Catalysed by naphthoate synthase: GEV26_01065.
(7) 1,4-Dihydroxy-2-naphthoyl-CoA <=> 1,4-Dihydroxy-2-naphthoate. 1,4-Dihydroxy-2-naphthoyl-CoA + H2O <=> 1,4-Dihydroxy-2-naphthoate + CoA (R07262, EC 3.1.2.28). Catalysed by 1,4-dihydroxy-2-naphthoyl-CoA hydrolase: GEV26_17550.
(8) 1,4-Dihydroxy-2-naphthoate + all-trans-Polyprenyl diphosphate <=> Demethylmenaquinol. all-trans-Polyprenyl diphosphate + 1,4-Dihydroxy-2-naphthoate <=> Demethylmenaquinol + Diphosphate + CO2 (R10757, EC 2.5.1.74). Catalysed by 1,4-dihydroxy-2-naphthoate polyprenyltransferase: GEV26_15760.
(9) Demethylmenaquinol <=> Menaquinol. Demethylmenaquinol + S-Adenosyl-L-methionine <=> Menaquinol + S-Adenosyl-L-homocysteine (R09736, EC 2.1.1.163). Catalysed by demethylmenaquinone methyltransferase / 2-methoxy-6-polyprenyl-1,4-benzoquinol methylase: GEV26_15700.

Reaction sequence 11 (genes listed for only part of it):
(1) D-Glyceraldehyde 3-phosphate + Pyruvate <=> 1-Deoxy-D-xylulose 5-phosphate. Pyruvate + D-Glyceraldehyde 3-phosphate <=> 1-Deoxy-D-xylulose 5-phosphate + CO2 (R05636, EC 2.2.1.7). Catalysed by 1-deoxy-D-xylulose-5-phosphate synthase: dxs (GEV26_07750).
(2) 1-Deoxy-D-xylulose 5-phosphate <=> 2-C-Methyl-D-erythritol 4-phosphate. 2-C-Methyl-D-erythritol 4-phosphate + NADP+ <=> 1-Deoxy-D-xylulose 5-phosphate + NADPH + H+ (R05688, EC 1.1.1.267). Catalysed by 1-deoxy-D-xylulose-5-phosphate reductoisomerase: GEV26_11540.
(3) 2-C-Methyl-D-erythritol 4-phosphate <=> 4-(Cytidine 5'-diphospho)-2-C-methyl-D-erythritol. Reaction R05633. No gene is listed for this step.
(4) 4-(Cytidine 5'-diphospho)-2-C-methyl-D-erythritol <=> 2-Phospho-4-(cytidine 5'-diphospho)-2-C-methyl-D-erythritol. 4-(Cytidine 5'-diphospho)-2-C-methyl-D-erythritol + ATP <=> 2-Phospho-4-(cytidine 5'-diphospho)-2-C-methyl-D-erythritol + ADP (R05634, EC 2.7.1.148). Catalysed by 4-diphosphocytidyl-2-C-methyl-D-erythritol kinase: GEV26_13925.
(5) 2-Phospho-4-(cytidine 5'-diphospho)-2-C-methyl-D-erythritol <=> 2-C-Methyl-D-erythritol 2,4-cyclodiphosphate. 2-Phospho-4-(cytidine 5'-diphospho)-2-C-methyl-D-erythritol <=> 2-C-Methyl-D-erythritol 2,4-cyclodiphosphate + CMP (R05637, EC 4.6.1.12). Catalysed by 2-C-methyl-D-erythritol 2,4-cyclodiphosphate synthase: GEV26_02865.
(6) 2-C-Methyl-D-erythritol 2,4-cyclodiphosphate <=> 1-Hydroxy-2-methyl-2-butenyl 4-diphosphate. 2-C-Methyl-D-erythritol 2,4-cyclodiphosphate + 2 Reduced ferredoxin <=> 1-Hydroxy-2-methyl-2-butenyl 4-diphosphate + H2O + 2 Oxidized ferredoxin (R08689, EC 1.17.7.1). Catalysed by (E)-4-hydroxy-3-methylbut-2-enyl-diphosphate synthase: ispG (GEV26_11530). Alternatively: 1-Hydroxy-2-methyl-2-butenyl 4-diphosphate + H2O + Oxidized flavodoxin <=> 2-C-Methyl-D-erythritol 2,4-cyclodiphosphate + Reduced flavodoxin (R10859, EC 1.17.7.3). Catalysed by (E)-4-hydroxy-3-methylbut-2-enyl-diphosphate synthase: ispG.
(7) 1-Hydroxy-2-methyl-2-butenyl 4-diphosphate <=> Isopentenyl diphosphate. 1-Hydroxy-2-methyl-2-butenyl 4-diphosphate + 2 Reduced ferredoxin + 2 H+ <=> Isopentenyl diphosphate + 2 Oxidized ferredoxin + H2O (R05884, EC 1.17.7.4). Catalysed by 4-hydroxy-3-methylbut-2-en-1-yl diphosphate reductase: GEV26_13215.
(8) Isopentenyl diphosphate <=> Dimethylallyl diphosphate (R01123, EC 5.3.3.2). Catalysed by isopentenyl-diphosphate Delta-isomerase: GEV26_01340.

Reaction sequence 12 (genes listed for only part of it):
(1) L-Aspartate <=> 4-Phospho-L-aspartate. ATP + L-Aspartate <=> ADP + 4-Phospho-L-aspartate (R00480, EC 2.7.2.4). Catalysed by aspartate kinase: GEV26_01475.
(2) 4-Phospho-L-aspartate <=> L-Aspartate 4-semialdehyde. L-Aspartate 4-semialdehyde + Orthophosphate + NADP+ <=> 4-Phospho-L-aspartate + NADPH + H+ (R02291, EC 1.2.1.11). Catalysed by aspartate-semialdehyde dehydrogenase: GEV26_01480.
(3) L-Aspartate 4-semialdehyde <=> (2S,4S)-4-Hydroxy-2,3,4,5-tetrahydrodipicolinate. L-Aspartate 4-semialdehyde + Pyruvate <=> (2S,4S)-4-Hydroxy-2,3,4,5-tetrahydrodipicolinate + H2O (R10147, EC 4.3.3.7). Catalysed by 4-hydroxy-tetrahydrodipicolinate synthase: dapA (GEV26_11350).
(4) (2S,4S)-4-Hydroxy-2,3,4,5-tetrahydrodipicolinate <=> 2,3,4,5-Tetrahydrodipicolinate. 2,3,4,5-Tetrahydrodipicolinate + NAD+ + H2O <=> (2S,4S)-4-Hydroxy-2,3,4,5-tetrahydrodipicolinate + NADH + H+ (R04198, EC 1.17.1.8). Catalysed by 4-hydroxy-tetrahydrodipicolinate reductase: GEV26_11405. Alternatively: 2,3,4,5-Tetrahydrodipicolinate + NADP+ + H2O <=> (2S,4S)-4-Hydroxy-2,3,4,5-tetrahydrodipicolinate + NADPH + H+ (R04199, EC 1.17.1.8). Catalysed by 4-hydroxy-tetrahydrodipicolinate reductase: GEV26_11405.
(5) 2,3,4,5-Tetrahydrodipicolinate <=> LL-2,6-Diaminoheptanedioate. Reaction R07613. No gene is listed for this step.
(6) LL-2,6-Diaminoheptanedioate <=> meso-2,6-Diaminoheptanedioate (R02735, EC 5.1.1.7). Catalysed by diaminopimelate epimerase: GEV26_11115.
(7) meso-2,6-Diaminoheptanedioate <=> L-Lysine. meso-2,6-Diaminoheptanedioate <=> L-Lysine + CO2 (R00451, EC 4.1.1.20). Catalysed by diaminopimelate decarboxylase: lysA (GEV26_12595).

Reaction sequence 13 (genes listed for only part of it):
(1) Phosphoenolpyruvate + D-Erythrose 4-phosphate <=> 2-Dehydro-3-deoxy-D-arabino-heptonate 7-phosphate. Phosphoenolpyruvate + D-Erythrose 4-phosphate + H2O <=> 2-Dehydro-3-deoxy-D-arabino-heptonate 7-phosphate + Orthophosphate (R01826, EC 2.5.1.54). Catalysed by 3-deoxy-7-phosphoheptulonate synthase: GEV26_06815.
(2) 2-Dehydro-3-deoxy-D-arabino-heptonate 7-phosphate <=> 3-Dehydroquinate. 2-Dehydro-3-deoxy-D-arabino-heptonate 7-phosphate <=> 3-Dehydroquinate + Orthophosphate (R03083, EC 4.2.3.4). Catalysed by 3-dehydroquinate synthase: GEV26_10180.
(3) 3-Dehydroquinate <=> 3-Dehydroshikimate. 3-Dehydroquinate <=> 3-Dehydroshikimate + H2O (R03084, EC 4.2.1.10). Catalysed by 3-dehydroquinate dehydratase II: aroQ (GEV26_02305).
(4) 3-Dehydroshikimate <=> Shikimate. Reaction R02413. No gene is listed for this step.
(5) Shikimate <=> Shikimate 3-phosphate. ATP + Shikimate <=> ADP + Shikimate 3-phosphate (R02412, EC 2.7.1.71). Catalysed by shikimate kinase: GEV26_10185.
(6) Shikimate 3-phosphate <=> 5-O-(1-Carboxyvinyl)-3-phosphoshikimate. Phosphoenolpyruvate + Shikimate 3-phosphate <=> Orthophosphate + 5-O-(1-Carboxyvinyl)-3-phosphoshikimate (R03460, EC 2.5.1.19). Catalysed by 3-phosphoshikimate 1-carboxyvinyltransferase: aroA (GEV26_04430).
(7) 5-O-(1-Carboxyvinyl)-3-phosphoshikimate <=> Chorismate. 5-O-(1-Carboxyvinyl)-3-phosphoshikimate <=> Chorismate + Orthophosphate (R01714, EC 4.2.3.5). Catalysed by chorismate synthase: aroC (GEV26_10190).

Reaction sequence 14 (genes listed for only part of it):
(1) L-Aspartate <=> 4-Phospho-L-aspartate. Reaction R00480 (GEV26_01475), as in step 1 of reaction sequence 12.
(2) 4-Phospho-L-aspartate <=> L-Aspartate 4-semialdehyde. Reaction R02291 (GEV26_01480), as in step 2 of reaction sequence 12.
(3) L-Aspartate 4-semialdehyde <=> L-Homoserine. L-Homoserine + NAD+ <=> L-Aspartate 4-semialdehyde + NADH + H+ (R01773, EC 1.1.1.3). Catalysed by homoserine dehydrogenase: GEV26_12575. Alternatively: L-Homoserine + NADP+ <=> L-Aspartate 4-semialdehyde + NADPH + H+ (R01775, EC 1.1.1.3). Catalysed by homoserine dehydrogenase: GEV26_12575.
(4) L-Homoserine <=> O-Phospho-L-homoserine. Reaction R01771. No gene is listed for this step.
(5) O-Phospho-L-homoserine <=> L-Threonine. O-Phospho-L-homoserine + H2O <=> L-Threonine + Orthophosphate (R01466, EC 4.2.3.1). Catalysed by threonine synthase: GEV26_03120.

Reaction sequence 15 (genes listed for only part of it):
(1) Chorismate <=> Anthranilate. Reaction R00985 or R00986. No gene is listed for this step.
(2) Anthranilate <=> N-(5-Phospho-D-ribosyl)anthranilate. N-(5-Phospho-D-ribosyl)anthranilate + Diphosphate <=> Anthranilate + 5-Phospho-alpha-D-ribose 1-diphosphate (R01073, EC 2.4.2.18). Catalysed by anthranilate phosphoribosyltransferase: trpD (GEV26_06735).
(3) N-(5-Phospho-D-ribosyl)anthranilate <=> 1-(2-Carboxyphenylamino)-1-deoxy-D-ribulose 5-phosphate (R03509, EC 5.3.1.24). Catalysed by phosphoribosylanthranilate isomerase: GEV26_08400; phosphoribosyl isomerase A: priA.
(4) 1-(2-Carboxyphenylamino)-1-deoxy-D-ribulose 5-phosphate <=> Indoleglycerol phosphate. 1-(2-Carboxyphenylamino)-1-deoxy-D-ribulose 5-phosphate <=> Indoleglycerol phosphate + CO2 + H2O (R03508, EC 4.1.1.48). Catalysed by indole-3-glycerol phosphate synthase: trpC (GEV26_07080).
(5) Indoleglycerol phosphate <=> L-Tryptophan. L-Serine + Indoleglycerol phosphate <=> L-Tryptophan + D-Glyceraldehyde 3-phosphate + H2O (R02722, EC 4.2.1.20). Catalysed by tryptophan synthase alpha chain: GEV26_07090; tryptophan synthase beta chain: trpB (GEV26_07085).

Reaction sequence 16 (genes listed for only part of it):
(1) Acetyl-CoA + Oxaloacetate <=> Citrate. Citrate + CoA <=> Acetyl-CoA + H2O + Oxaloacetate (R00351, EC 2.3.3.1). Catalysed by citrate synthase: GEV26_14240, GEV26_14815, GEV26_15415.
(2) Citrate <=> cis-Aconitate. Citrate <=> cis-Aconitate + H2O (R01325, EC 4.2.1.3). Catalysed by aconitate hydratase: acnA (GEV26_07465).
(3) cis-Aconitate <=> Isocitrate. Isocitrate <=> cis-Aconitate + H2O (R01900, EC 4.2.1.3). Catalysed by aconitate hydratase: acnA.
(4) Isocitrate <=> Glyoxylate. Reaction R00479. No gene is listed for this step.
(5) Acetyl-CoA + Glyoxylate => (S)-Malate. Reaction R00472 or R00473 then R10612. No gene is listed for this step.
(6) (S)-Malate <=> Oxaloacetate. (S)-Malate + NAD+ <=> Oxaloacetate + NADH + H+ (R00342, EC 1.1.1.37). Catalysed by malate dehydrogenase: GEV26_14445.

Reaction sequence 17 (genes listed for only part of it):
(1) L-Valine <=> 3-Methyl-2-oxobutanoic acid. Reaction R01214 (GEV26_10415, GEV26_11995), as in step 5 of reaction sequence 1.
(2) 3-Methyl-2-oxobutanoic acid <=> 2-Dehydropantoate. 5,10-Methylenetetrahydrofolate + 3-Methyl-2-oxobutanoic acid + H2O <=> Tetrahydrofolate + 2-Dehydropantoate (R01226, EC 2.1.2.11). Catalysed by 3-methyl-2-oxobutanoate hydroxymethyltransferase: panB (GEV26_06275).
(3) 2-Dehydropantoate <=> (R)-Pantoate. Reaction R02472. No gene is listed for this step.
(4) New starting compound: L-Aspartate <=> beta-Alanine. L-Aspartate <=> beta-Alanine + CO2 (R00489, EC 4.1.1.11, 4.1.1.15). Catalysed by aspartate 1-decarboxylase: GEV26_15990; glutamate decarboxylase: GEV26_08420.
(5) (R)-Pantoate + beta-Alanine <=> Pantothenate. ATP + (R)-Pantoate + beta-Alanine <=> AMP + Diphosphate + Pantothenate (R02473, EC 6.3.2.1). Catalysed by pantoate--beta-alanine ligase: GEV26_15995.

Reaction sequence 18 (genes listed for only part of it):
(1) D-Glucose 1-phosphate <=> ADP-glucose. Reaction R00948. No gene is listed for this step.
(2) ADP-glucose <=> Amylose. Reaction R02421. No gene is listed for this step.
(3) Amylose <=> Starch (R02110, EC 2.4.1.18). Catalysed by 1,4-alpha-glucan branching enzyme: glgB (GEV26_12285).
(4) Starch <=> Maltodextrin. Starch + n H2O <=> (n+1) Maltodextrin (R11261, EC 3.2.1.68). Catalysed by isoamylase: glgX (GEV26_12310), glgX (GEV26_12335).
(5) Maltodextrin <=> 1-alpha-D-[(1->4)-alpha-D-Glucosyl](n-1)-alpha-D-glucopyranoside (R01824, EC 5.4.99.15). Catalysed by (1->4)-alpha-D-glucan 1-alpha-D-glucosylmutase: treY (GEV26_12330).
(6) 1-alpha-D-[(1->4)-alpha-D-Glucosyl](n-1)-alpha-D-glucopyranoside <=> alpha,alpha-Trehalose. 1-alpha-D-[(1->4)-alpha-D-Glucosyl](n-1)-alpha-D-glucopyranoside + H2O <=> alpha,alpha-Trehalose + Maltodextrin (R11256, EC 3.2.1.141). Catalysed by maltooligosyltrehalose trehalohydrolase: treZ (GEV26_12325).

Reaction sequence 19:
(1) Chorismate <=> Prephenate (R01715, EC 5.4.99.5). Catalysed by chorismate mutase: GEV26_01775.
(2) Prephenate <=> Phenylpyruvate. Prephenate <=> Phenylpyruvate + H2O + CO2 (R01373, EC 4.2.1.51). Catalysed by prephenate dehydratase: GEV26_03205.
(3) Phenylpyruvate <=> L-Phenylalanine. L-Phenylalanine + 2-Oxoglutarate <=> Phenylpyruvate + L-Glutamate (R00694, EC 2.6.1.9). Catalysed by histidinol-phosphate aminotransferase: GEV26_07015, GEV26_17010.

Further reactions:
7,9,12-Octaketide intermediate 3 <=> Octaketide bicyclic intermediate. 7,9,12-Octaketide intermediate 3 <=> Octaketide bicyclic intermediate + H2O (R09305, EC 4.-.-.-). Catalysed by cyclase: GEV26_17115.
OPC8-CoA <=> trans-2-Enoyl-OPC8-CoA. OPC8-CoA + FAD <=> trans-2-Enoyl-OPC8-CoA + FADH2 (R07888, EC 1.3.3.6). Catalysed by acyl-CoA oxidase: GEV26_16325.
3-Oxo-OPC8-CoA <=> OPC6-CoA. OPC6-CoA + Acetyl-CoA <=> CoA + 3-Oxo-OPC8-CoA (R07891, EC 2.3.1.16). Catalysed by acetyl-CoA acyltransferase: GEV26_03310, GEV26_09655.
OPC6-CoA <=> trans-2-Enoyl-OPC6-CoA. OPC6-CoA + FAD <=> trans-2-Enoyl-OPC6-CoA + FADH2 (R07892, EC 1.3.3.6). Catalysed by acyl-CoA oxidase: GEV26_16325.
3-Oxo-OPC6-CoA <=> OPC4-CoA. OPC4-CoA + Acetyl-CoA <=> CoA + 3-Oxo-OPC6-CoA (R07895, EC 2.3.1.16). Catalysed by acetyl-CoA acyltransferase: GEV26_03310, GEV26_09655.
OPC4-CoA <=> trans-2-Enoyl-OPC4-CoA. OPC4-CoA + FAD <=> trans-2-Enoyl-OPC4-CoA + FADH2 (R07896, EC 1.3.3.6). Catalysed by acyl-CoA oxidase: GEV26_16325.
3-Oxo-OPC4-CoA <=> (+)-7-Isojasmonic acid CoA. (+)-7-Isojasmonic acid CoA + Acetyl-CoA <=> CoA + 3-Oxo-OPC4-CoA (R07899, EC 2.3.1.16). Catalysed by acetyl-CoA acyltransferase: GEV26_03310, GEV26_09655.
15-cis-Phytoene <=> all-trans-Phytofluene. 15-cis-Phytoene + Acceptor <=> all-trans-Phytofluene + Reduced acceptor (R09692, EC 1.3.99.28, 1.3.99.29, 1.3.99.31). Catalysed by phytoene desaturase: crtI (GEV26_01390).
all-trans-Phytofluene <=> all-trans-zeta-Carotene. all-trans-Phytofluene + Acceptor <=> all-trans-zeta-Carotene + Reduced acceptor (R04787, EC 1.3.99.28, 1.3.99.29, 1.3.99.31). Catalysed by phytoene desaturase: crtI.
all-trans-zeta-Carotene <=> all-trans-Neurosporene. all-trans-zeta-Carotene + Reduced acceptor + Oxygen <=> all-trans-Neurosporene + 2 H2O + Acceptor (R04798, EC 1.3.99.26, 1.3.99.28, 1.3.99.31). Catalysed by phytoene desaturase: crtI.
all-trans-Neurosporene <=> Lycopene. all-trans-Neurosporene + Reduced acceptor + Oxygen <=> Lycopene + Acceptor + 2 H2O (R04800, EC 1.3.99.26, 1.3.99.31). Catalysed by phytoene desaturase: crtI.
Acetyl-CoA <=> Acetoacetyl-CoA. 2 Acetyl-CoA <=> CoA + Acetoacetyl-CoA (R00238, EC 2.3.1.16, 2.3.1.9). Catalysed by acetyl-CoA C-acetyltransferase: GEV26_00895, GEV26_04990, GEV26_07775, GEV26_09320, GEV26_09620, GEV26_12395, GEV26_13450, GEV26_17450; acetyl-CoA acyltransferase: GEV26_03310, GEV26_09655.
Chorismate <=> 2-Amino-2-deoxyisochorismate. 2-Amino-2-deoxyisochorismate + L-Glutamate <=> Chorismate + L-Glutamine (R08956, EC 2.6.1.86). Catalysed by 2-amino-4-deoxychorismate synthase: GEV26_17160.
2-Phosphoglycolate <=> Glycolate. 2-Phosphoglycolate + H2O <=> Glycolate + Orthophosphate (R01334, EC 3.1.3.18). Catalysed by phosphoglycolate phosphatase: GEV26_16955.
Hydrogen peroxide <=> Oxygen. 2 Hydrogen peroxide <=> Oxygen + 2 H2O (R00009, EC 1.11.1.6). Catalysed by catalase: GEV26_15295.
Glycine <=> L-Serine. 5,10-Methylenetetrahydrofolate + Glycine + H2O <=> Tetrahydrofolate + L-Serine (R00945, EC 2.1.2.1). Catalysed by glycine hydroxymethyltransferase: GEV26_00350.
Glycine <=> Ammonia. Glycine + Tetrahydrofolate + NAD+ <=> 5,10-Methylenetetrahydrofolate + Ammonia + CO2 + NADH + H+ (R01221, EC 1.4.1.27). Catalysed by glycine cleavage system P protein (glycine dehydrogenase): gcvP (GEV26_09025); dihydrolipoyl dehydrogenase: lpdA (GEV26_06620); glycine cleavage system T protein (aminomethyltransferase): gcvT (GEV26_06640); glycine cleavage system H protein: gcvH (GEV26_09050).
2-Methoxy-6-all-trans-polyprenyl-1,4-benzoquinol <=> 5-Methoxy-2-methyl-3-(all-trans-polyprenyl)benzene-1,4-diol. S-Adenosyl-L-methionine + 2-Methoxy-6-all-trans-polyprenyl-1,4-benzoquinol <=> S-Adenosyl-L-homocysteine + 5-Methoxy-2-methyl-3-(all-trans-polyprenyl)benzene-1,4-diol (R09737, EC 2.1.1.201). Catalysed by demethylmenaquinone methyltransferase / 2-methoxy-6-polyprenyl-1,4-benzoquinol methylase: GEV26_15700.
D-Fructose 6-phosphate <=> D-Mannose 6-phosphate. D-Mannose 6-phosphate <=> D-Fructose 6-phosphate (R00772, EC 5.3.1.8). Catalysed by mannose-6-phosphate isomerase: manA (GEV26_02725).
D-Mannose 6-phosphate <=> D-Mannose 1-phosphate (R01818, EC 5.4.2.8). Catalysed by phosphomannomutase: GEV26_03370, GEV26_12905.
D-Mannose 1-phosphate <=> GDP-mannose. GTP + D-Mannose 1-phosphate <=> Diphosphate + GDP-mannose (R00885, EC 2.7.7.13). Catalysed by mannose-1-phosphate guanylyltransferase: GEV26_02730.
Anthraniloyl-CoA <=> 2-Methylquinolin-4-ol. Anthraniloyl-CoA + 2 Malonyl-CoA <=> 2-Methylquinolin-4-ol + 3 CO2 + 3 CoA (R12049, EC 2.3.1.-). Catalysed by acyl carrier protein: GEV26_06125.
Indoleglycerol phosphate <=> Indole. Indoleglycerol phosphate <=> Indole + D-Glyceraldehyde 3-phosphate (R02340, EC 4.2.1.20). Catalysed by tryptophan synthase alpha chain: GEV26_07090; tryptophan synthase beta chain: trpB.
L-Methionine <=> S-Adenosyl-L-methionine. Orthophosphate + Diphosphate + S-Adenosyl-L-methionine <=> ATP + L-Methionine + H2O (R00177, EC 2.5.1.6). Catalysed by S-adenosylmethionine synthetase: GEV26_10100.
Fe-coproporphyrin III <=> Heme. Fe-coproporphyrin III + 2 Hydrogen peroxide <=> Heme + 2 CO2 + 4 H2O (R11522, EC 1.3.98.5). Catalysed by hydrogen peroxide-dependent heme synthase: GEV26_10515.
L-Arogenate <=> L-Phenylalanine. L-Arogenate <=> L-Phenylalanine + H2O + CO2 (R00691, EC 4.2.1.51). Catalysed by prephenate dehydratase: GEV26_03205.
O-Acetyl-L-serine + Hydrogen sulfide <=> L-Cysteine. O-Acetyl-L-serine + Hydrogen sulfide <=> L-Cysteine + Acetate (R00897, EC 2.5.1.47). Catalysed by cysteine synthase: GEV26_15770.
trans,trans-Farnesyl diphosphate <=> di-trans,poly-cis-Undecaprenyl diphosphate. trans,trans-Farnesyl diphosphate + 8 Isopentenyl diphosphate <=> di-trans,poly-cis-Undecaprenyl diphosphate + 8 Diphosphate (R06447, EC 2.5.1.31). Catalysed by undecaprenyl diphosphate synthase: GEV26_05780.
Acetyl-CoA <=> Malonyl-CoA. ATP + Acetyl-CoA + HCO3- <=> ADP + Orthophosphate + Malonyl-CoA (R00742, EC 6.4.1.2). Catalysed by acetyl-CoA carboxylase biotin carboxyl carrier protein: GEV26_05040; acetyl-CoA/propionyl-CoA/long-chain acyl-CoA carboxylase, biotin carboxylase, biotin carboxyl carrier protein: GEV26_00520, GEV26_03445.
Acetaldehyde <=> Acetate. Acetaldehyde + NAD+ + H2O <=> Acetate + NADH + H+ (R00710, EC 1.2.1.3). Catalysed by aldehyde dehydrogenase (NAD+): GEV26_09685.
Acetate <=> Acetyl-CoA. ATP + Acetate + CoA <=> AMP + Diphosphate + Acetyl-CoA (R00235, EC 6.2.1.1). Catalysed by acetyl-CoA synthetase: acs (GEV26_01595).
Propanoyl-CoA + Acetyl-CoA <=> 2-Methylacetoacetyl-CoA. Propanoyl-CoA + Acetyl-CoA <=> CoA + 2-Methylacetoacetyl-CoA (R00927, EC 2.3.1.16). Catalysed by acetyl-CoA acyltransferase: GEV26_03310, GEV26_09655.
cis-beta-D-Glucosyl-2-hydroxycinnamate <=> cis-2-Hydroxycinnamate. cis-beta-D-Glucosyl-2-hydroxycinnamate + H2O <=> cis-2-Hydroxycinnamate + D-Glucose (R04998, EC 3.2.1.21). Catalysed by beta-glucosidase: GEV26_05015; beta-glucosidase: GEV26_11270.
Acetaldehyde <=> Acetate. Acetaldehyde + NADP+ + H2O <=> Acetate + NADPH + H+ (R00711, EC 1.2.1.-). Catalysed by aldehyde dehydrogenase: GEV26_14400.
Malonyl-CoA <=> Dodecanoyl-[acyl-carrier protein]. Malonyl-CoA + Acetyl-CoA <=> Dodecanoyl-[acyl-carrier protein] (R11671). Catalysed by 3-oxoacyl-[acyl-carrier protein] reductase: fabG (GEV26_00905), GEV26_02070, GEV26_05030, GEV26_07770, fabG (GEV26_09325), GEV26_09425, GEV26_09460.
Pyruvate <=> Phosphoenolpyruvate. ATP + Pyruvate <=> ADP + Phosphoenolpyruvate (R00200, EC 2.7.1.40). Catalysed by pyruvate kinase: pyk (GEV26_07125).

The pathway described above: Biosynthesis of secondary metabolites - Aeromicrobium yanjiei
KEGG pathway aef01110
Class: Pathway map
